2420309.3 (emmamglass/Bacterial_Pathogens_GENRE_Database): Terpenoid backbone biosynthesis
Organism: Streptococcus sp. FDAARGOS_521
13 reactions and 11 genes.
The model file names no subsystems; reactions are grouped by the subsystem or pathway that their identifiers have in BiGG, VMH, KEGG or MetaCyc, so a group may be only a fragment of its pathway.
Identifiers like sag:SAG1324 are KEGG genes, often of other species, which seem to stand in for this genome's matching genes.

- 5-phosphomevalonate + ATP + H+ <=> 5-diphosphomevalonate + ADP in the cytosol. Atp:(R)-5-Phosphomevalonate Phosphotransferase (EC 2.7.4.2), encoded by sag:SAG1324.
- 5-diphosphomevalonate + ATP => Isopentenyldiphosphate + ADP + Phosphate + CO2 in the cytosol. Atp:(R)-5-Diphosphomevalonate Carboxy-Lyase (Adding Atp; Isopentenyl-Diphosphate-Forming) (EC 4.1.1.33), encoded by sag:SAG1325.
- Isopentenyldiphosphate <=> DMAPP in the cytosol. Isopentenylpyrophosphate Isomerase (EC 5.3.3.2), encoded by sag:SAG1323 or lge:C269_01430.
- Isopentenyldiphosphate + DMAPP => PPi + H+ + Geranyldiphosphate in the cytosol. (2E,6E)-farnesyl diphosphate synthetase (EC 2.5.1.1), encoded by sag:SAG0498.
- Geranyldiphosphate + Isopentenyldiphosphate => PPi + H+ + Farnesyldiphosphate in the cytosol. (2E,6E)-farnesyl diphosphate synthase (EC 2.5.1.10), encoded by sag:SAG0498.
- Farnesyldiphosphate + 4 Isopentenyldiphosphate => all-trans-Heptaprenyl diphosphate + 4 PPi + 4 H+ in the cytosol. Heppp Synthase (EC 2.5.1.30), encoded by sag:SAG1738.
- Isopentenyldiphosphate + Farnesyldiphosphate => Geranylgeranyl diphosphate + PPi + H+ in the cytosol. Trans,Trans-Farnesyl-Diphosphate:Isopentenyl-Diphosphate Farnesyltranstransferase (EC 2.5.1.29), encoded by sag:SAG0498.
- trans,trans,cis-Geranylgeranyl diphosphate + 7 Isopentenyldiphosphate => 7 PPi + 7 H+ + Bactoprenyl diphosphate in the cytosol. Di-Trans,Poly-Cis-Decaprenyl-Diphosphate:Isopentenyl-Diphosphate (EC 2.5.1.31), encoded by sag:SAG1916.
- Mevalonic acid + 2 NAD + CoA <=> HMG-CoA + 2 NADH + 2 H+ in the cytosol. Hydroxymethylglutaryl-Coa Reductase (EC 1.1.1.88), encoded by sag:SAG1317.
- 1-Hydroxy-2-methyl-2-butenyl 4-diphosphate + NADH + H+ => H2O + NAD + DMAPP in the cytosol. (E)-4-hydroxy-3-methylbut-2-en-1-yl diphosphate reductase (EC 1.17.1.2), encoded by piv:NCTC13079_00754.
- NADPH + H+ + 1-Hydroxy-2-methyl-2-butenyl 4-diphosphate => H2O + NADP + Isopentenyldiphosphate in the cytosol. (E)-4-hydroxy-3-methylbut-2-en-1-yl diphosphate reductase (EC 1.17.1.2), encoded by piv:NCTC13079_00754.
- 4--cytidine5-diphospho-2-C-methyl-D-erythritol + ATP <=> 2-phospho-4--cytidine5-diphospho-2-C-methyl-D-erythritol + ADP + H+ in the cytosol. Cdp-Me Kinase (EC 2.7.1.148), encoded by sag:SAG0153.
- S-Farnesyl protein + H2O <=> Peptide + Protein C-terminal S-farnesyl-L-cysteine in the cytosol. CAAX protease (EC 3.4.22.-, 3.4.24.84), encoded by ttr:Tter_1723.